One subsystem of SRR9220241.asm1 (Gibbons-Lab/2021_microbiome_course_data), a genome-scale metabolic model of an organism or community that the file does not name: 7 reactions and 6 genes.
The model file names no subsystems; reactions are grouped by the subsystem or pathway that their identifiers have in BiGG, VMH, KEGG or MetaCyc, so a group may be only a fragment of its pathway.

1. Alpha amylase, EC 3.2.1.1
   Starch => Dextrin  (extracellular space)
   Genes: k141_7_38

2. Arabinose reductase, EC 1.1.1.2, 1.1.1.21
   L-Arabinose + H+ + NADPH <=> L Arabinitol + NADP+  (cytosol)
   Genes: k141_10_45

3. Gluconokinase, EC 2.7.1.12
   ATP + D Gluconate <=> 6-Phospho-D-gluconate + ADP + H+  (cytosol)

4. Alpha N arabinofuranosidase
   Alpha L Arabinan + 3 H2O => 3 L-Arabinose  (extracellular space)
   Genes: k141_0_3 or k141_9_241

5. Methyl cis aconitase
   2-Methylcitrate <=> Methylisocitrate  (cytosol)

6. Maltodextrin glucosidase  dextrin
   Dextrin + 2 H2O => 2 D-Glucose  (cytosol)
   Genes: k141_12_5

7. Tartrate decarboxylase, EC 4.1.1.73
   H+ + L-tartrate => CO2 + (R)-Glycerate  (cytosol)
   Genes: k141_7_48

Subsystem: Carbohydrates and related molecules